One subsystem of AGORA2 Neisseria sicca 4320, a genome-scale metabolic model of Neisseria sicca 4320, version 2.01: 9 reactions and 19 genes.
Reactions are grouped by the subsystem they have in other AGORA2 strains.

1. Carbamoyl-Phosphate Synthase (Glutamine-Hydrolysing), EC 6.3.5.5
   2 ATP + L-glutamine + Water + Bicarbonate => 2 ADP + Carbamoyl phosphate + L-glutamate + 2 proton + hydrogenphosphate  (cytoplasm)
   Genes: NSCA4_RS0105660 and NSCA4_RS0107865

2. aspartate carbamoyltransferase, EC 2.1.3.2
   L-aspartate + Carbamoyl phosphate => N-Carbamoyl-L-aspartate + proton + hydrogenphosphate  (cytoplasm)
   Genes: NSCA4_RS0102695 or NSCA4_RS0102700

3. Dihydroorotase, EC 3.5.2.3
   (S)-dihydroorotate + Water <=> N-Carbamoyl-L-aspartate + proton  (cytoplasm)
   Genes: NSCA4_RS0110005

4. CTP Synthase (Glutamine), EC 6.3.4.2
   ATP + L-glutamine + Water + UTP => ADP + CTP + L-glutamate + 2 proton + hydrogenphosphate  (cytoplasm)
   Genes: NSCA4_RS0108435

5. dihydoorotic acid dehydrogenase (quinone8), EC 1.3.5.2
   (S)-dihydroorotate + Ubiquinone-8 => Orotate + Ubiquinol-8  (cytoplasm)
   Genes: (unknown gene and NSCA4_RS0104820) or NSCA4_RS0105560

6. Orotidine-5-phosphate pyrophosphate phosphoribosyltransferase, EC 2.4.2.10
   Orotate + 5-Phospho-alpha-D-ribose 1-diphosphate => Orotidine 5-phosphate + Diphosphate  (cytoplasm)
   Genes: NSCA4_RS0101150

7. Orotidine-5-Phosphate Decarboxylase, EC 4.1.1.23
   proton + Orotidine 5-phosphate => Carbon dioxide + UMP  (cytoplasm)
   Genes: NSCA4_RS0111210

8. dihydroorotic acid (menaquinone-8), EC 1.3.5.2
   (S)-dihydroorotate + Menaquinone 8 => Menaquinol 8 + Orotate  (cytoplasm)
   Genes: (NSCA4_RS0104820 and unknown gene) or NSCA4_RS0105560

9. yUMP synthetase, EC 4.2.1.70
   alpha-D-Ribose 5-phosphate + uracil <=> Water + Pseudouridine 5-phosphate  (cytoplasm)
   Genes: ((NSCA4_RS0106985 or NSCA4_RS0104030) and NSCA4_RS0107550) or (NSCA4_RS0100250 and NSCA4_RS0111505 and NSCA4_RS0112190 and (NSCA4_RS0104715 or NSCA4_RS0100515) and NSCA4_RS0111245 and unknown gene)

Genes: NSCA4_RS0102695, NSCA4_RS0102700, NSCA4_RS0105660, NSCA4_RS0107865, NSCA4_RS0108435, NSCA4_RS0104820, NSCA4_RS0105560, NSCA4_RS0110005, NSCA4_RS0111210, NSCA4_RS0101150, NSCA4_RS0106985, NSCA4_RS0104030, NSCA4_RS0107550, NSCA4_RS0100250, NSCA4_RS0111505, NSCA4_RS0112190, NSCA4_RS0104715, NSCA4_RS0100515, NSCA4_RS0111245

Subsystem: Pyrimidine synthesis